# Sulfur cycle - Triticum dicoccoides (wild emmer wheat)
KEGG pathway tdc01320
Organism: Triticum dicoccoides (wild emmer wheat) (Eukaryotes > Plants > Monocots > Grass family)
Projected from a reference pathway through KEGG orthologs, so not all of it need apply to this organism.
Class: Pathway map

## Assimilatory sulfate reduction, plants, sulfate => H2S (module M00987, complete in this genome)
Step 1: Sulfate => Adenylyl sulfate. ATP + Sulfate <=> Diphosphate + Adenylyl sulfate (R00529, EC 2.7.7.4). Catalysed by 3'-phosphoadenosine 5'-phosphosulfate synthase: 119303098, 119311775, 119352800, 119361844.
Step 2: Adenylyl sulfate => Sulfite. AMP + Sulfite + Glutathione disulfide <=> Adenylyl sulfate + 2 Glutathione (R05717, EC 1.8.4.9). Catalysed by adenylyl-sulfate reductase (glutathione): 119354341, 119363511.
Step 3: Sulfite => Hydrogen sulfide. Hydrogen sulfide + 6 Oxidized ferredoxin + 3 H2O <=> Sulfite + 6 Reduced ferredoxin + 6 H+ (R00859, EC 1.8.7.1). Catalysed by sulfite reductase (ferredoxin): 119285941, 119348900.

## Further reactions
Adenylyl sulfate => 3'-Phosphoadenylyl sulfate. ATP + Adenylyl sulfate <=> ADP + 3'-Phosphoadenylyl sulfate (R00509, EC 2.7.1.25). Catalysed by adenylylsulfate kinase: 119271136, 119279285, 119279287, 119284826, 119291323, 119353946, 119363238; 3'-phosphoadenosine 5'-phosphosulfate synthase: 119303098, 119311775, 119352800, 119361844.
Hydrogen sulfide => L-Cysteine. O-Acetyl-L-serine + Hydrogen sulfide <=> L-Cysteine + Acetate (R00897, EC 2.5.1.47). Catalysed by cysteine synthase: 119267063, 119274878, 119284938, 119287716, 119287717, 119298844, 119307110, 119316687, 119325973, 119329954, 119329955, 119330164, 119359520, 119367846; L-3-cyanoalanine synthase/ cysteine synthase: 119302459, 119311137.

## Modules complete in this genome
Cysteine biosynthesis, serine => cysteine (M00021)
Assimilatory sulfate reduction, plants, sulfate => H2S (M00987)
